Reactions with no subsystem in Mogibacterium timidum ATCC 33093
Subsystem of AGORA 1.03 Mogibacterium timidum ATCC 33093, a genome-scale metabolic model of Mogibacterium timidum ATCC 33093. It holds 3 reactions and 7 genes.

1. cytochrome oxidase bd (ubiquinol-8: 2 protons) (CYTBD)
   2 H+ [cytosol] + 0.5 O2 [cytosol] + Ubiquinol-8 [cytosol] -> H2O [cytosol] + 2 H+ [extracellular space] + Ubiquinone-8 [cytosol]
   Genes: unknown gene and (g.212219.CDS.258 or g.212219.CDS.932) and (g.212219.CDS.537 or g.212219.CDS.715 or g.212219.CDS.603 or g.212219.CDS.858) and unknown genes

2. NADH dehydrogenase (ubiquinone-8 & 3.5 protons) (NADH6), EC 1.6.5.3
   4.5 H+ [cytosol] + NADH [cytosol] + Ubiquinone-8 [cytosol] -> 3.5 H+ [extracellular space] + NAD+ [cytosol] + Ubiquinol-8 [cytosol]
   Genes: unknown genes and g.212219.CDS.1427 and unknown gene

3. biomass171
   0.0079397 10-Formyltetrahydrofolate + 0.0079397 2-Demethylmenaquinone 8 + 0.0079397 5-Methyltetrahydrofolate + 0.0079397 acyl carrier protein + 0.0018061 Peptidoglycan polymer (n subunits) + 0.0079397 Adenosylcobalamin + 0.0018061 Anteisoheptadecanoyllipoteichoic acid (n=24), linked, unsubstituted + 0.0018061 Anteisoheptadecanoyllipoteichoic acid (n=24), linked, N-acetyl-D-glucosamine + 0.0018061 Anteisoheptadecanoyllipoteichoic acid (n=24), linked, D-alanine substituted + 0.0018061 Anteisoheptadecanoyllipoteichoic acid (n=24), linked, glucose substituted + 0.26756 L-alanine + 0.0079397 S-Adenosyl-L-methionine + 0.1934 L-argininium(1+) + 0.14833 L-asparagine + 0.14833 L-aspartate(1-) + 41.2914 ATP + 0.0079397 calcium(2+) + 0.0079397 Chloride + 0.0085871 cardiolipin (tetraoctadecanoyl, n-C18:0) + 0.0085871 cardiolipin (14-methyl-hexadecanoyl, anteiso-C17) + 0.0085871 cardiolipin (15-methyl-hexadecanoyl, iso-C17) + 0.0079397 CoA + 0.0079397 Co2+ + 0.026124 CTP + 0.0079397 Cu2+ + 0.056954 L-cysteine + 0.014968 dATP + 0.011907 dCTP + 0.011907 dGTP + DNA replication + 0.014968 dTTP + 0.0079397 FAD + 0.0079397 Fe2+ + 0.0079397 Fe3+ + 0.26101 L-glutamine + 0.26101 L-glutamate(1-) + 0.40933 Glycine + 0.0018061 glycerol teichoic acid (n=45), linked, unsubstituted + 0.0018061 glycerol teichoic acid (n=45), linked, D-ala substituted + 0.0018061 glycerol teichoic acid (n=45), linked, glucose substituted + 0.0079397 Reduced glutathione + 0.042403 GTP + 41.257 H+ + 0.081948 L-histidine + 0.0018061 Isoheptadecanoyllipoteichoic acid (n=24), linked, unsubstituted + 0.0018061 Isoheptadecanoyllipoteichoic acid (n=24), linked, N-acetyl-D-glucosamine + 0.0018061 Isoheptadecanoyllipoteichoic acid (n=24), linked, D-alanine substituted + 0.0018061 Isoheptadecanoyllipoteichoic acid (n=24), linked, glucose substituted + 0.27043 L-isoleucine + 0.0079397 potassium + 0.34746 L-leucine + 0.3237 L-lysinium(1+) + 0.1135 L-methionine + 0.0079397 magnesium + 0.0079397 Mn2+ + 0.0079397 Menaquinone 8 + 0.0079397 NAD+ + 0.0079397 NADP+ + 0.0085871 phosphatidylethanolamine (dioctadecanoyl, n-C18:0) + 0.0085871 Phosphatidylethanolamine (14-methyl-hexadecanoyl, anteiso-C17) + 0.0085871 Phosphatidylethanolamine (15-methyl-hexadecanoyl, iso-C17) + 0.0085871 Phosphatidylglycerol (dioctadecanoyl, n-C18:0) + 0.0085871 Phosphatidylglycerol (14-methyl-hexadecanoyl, anteiso-C17) + 0.0085871 Phosphatidylglycerol (15-methyl-hexadecanoyl, iso-C17) + 0.17619 L-phenylalanine + 0.0079397 Protoheme + 0.16103 L-proline + Protein biosynthesis + 0.0079397 Putrescine + 0.0079397 Pyridoxal 5-phosphate + 0.0079397 Ubiquinone-8 + 0.0079397 Riboflavin + RNA transcription + 0.21675 L-serine + 0.0079397 Siroheme + 0.0079397 sulfate + 0.0079397 Spermidine + 0.0018061 Stearoyllipoteichoic acid (n=24), linked, unsubstituted + 0.0018061 Stearoyllipoteichoic acid (n=24), linked, N-acetyl-D-glucosamine + 0.0018061 Stearoyllipoteichoic acid (n=24), linked, D-alanine substituted + 0.0018061 Stearoyllipoteichoic acid (n=24), linked, glucose substituted + 0.0018061 minor teichoic acid (acetylgalactosamine glucose phosphate, n=30) + 0.0079397 5,6,7,8-Tetrahydrofolate + 0.0079397 Thiamine diphosphate + 0.18684 L-threonine + 0.054496 L-tryptophan + 0.11104 L-tyrosine + 0.0018061 Undecaprenyl diphosphate + 0.028225 UTP + 0.30772 L-valine + 0.0079397 Zinc -> 0.0072242 Peptidoglycan polymer (n-1 subunits) + 41.257 ADP + 0.0079397 apoprotein + Produced biomass + 0.0079397 Cobinamide + 0.0079397 5,6-Dimethylbenzimidazole + 45.354 H2O + 41.2491 phosphate + 0.1849 Diphosphate  (cytosol)